Lactobacillus murinus strain UBA7190 (Tjmoutinho/Lactobacillus): Histidine metabolism
Organism: Ligilactobacillus murinus
3 reactions and 3 genes.
The model file names no subsystems; reactions are grouped by the subsystem or pathway that their identifiers have in BiGG, VMH, KEGG or MetaCyc, so a group may be only a fragment of its pathway.

reaction | equation | compartment | EC | gene rule | PMID
rxn01639_c: N-Formimino-L-glutamate formiminohydrolase | L-Glutamate + Formamide → H2O + N-Formimino-L-glutamate | cytosol | 3.5.3.8 | 1622_._19_._peg_._1441 | -
rxn01641_c: 5-Formiminotetrahydrofolate:L-glutamate N-formiminotransferase | L-Glutamate + 5-Formiminotetrahydrofolate ⇌ Tetrahydrofolate + N-Formimino-L-glutamate | cytosol | 2.1.2.5 | 1622_._19_._peg_._351 | -
rxn02473_c: D-erythro-1-(Imidazol-4-yl)glycerol 3-phosphate hydro-lyase | D-erythro-imidazol-glycerol-phosphate → H2O + imidazole acetol-phosphate | cytosol | 4.2.1.19 | 1622_._19_._peg_._2 | -